# Carbon metabolism - Anabaena sp. WA102
KEGG pathway awa01200
Organism: Anabaena sp. WA102 (Prokaryotes > Bacteria > Cyanobacteriota > Anabaena)
Derived from the reference map by orthology, which does not show that the pathway is active here.
Class: Pathway map

Carbon metabolism is the most basic aspect of life. This map presents an overall view of central carbon metabolism, where the number of carbons is shown for each compound denoted by a circle, excluding a cofactor (CoA, CoM, THF, or THMPT) that is replaced by an asterisk. The map contains carbon utilization pathways of glycolysis (map00010), pentose phosphate pathway (map00030), and citrate cycle (map00020), and six known carbon fixation pathways (map00710 and map00720) as well as some pathways of methane metabolism (map00680). The six carbon fixation pathways are: (1) reductive pentose phosphate cycle (Calvin cycle) in plants and cyanobacteria that perform oxygenic photosynthesis, (2) reductive citrate cycle in photosynthetic green sulfur bacteria and some chemolithoautotrophs, (3) 3-hydroxypropionate bi-cycle in photosynthetic green nonsulfur bacteria, two variants of 4-hydroxybutyrate pathways in Crenarchaeota called (4) hydroxypropionate-hydroxybutyrate cycle and (5) dicarboxylate-hydroxybutyrate cycle, and (6) reductive acetyl-CoA pathway in methanogenic bacteria.

## Reductive pentose phosphate cycle (Calvin cycle) (module M00165, complete in this genome)
1. CO2 + D-Ribulose 1,5-bisphosphate => 3-Phospho-D-glycerate. D-Ribulose 1,5-bisphosphate + CO2 + H2O <=> 2 3-Phospho-D-glycerate (R00024, EC 4.1.1.39). Catalysed by ribulose-bisphosphate carboxylase large chain: rbcL (AA650_15960); ribulose-bisphosphate carboxylase small chain: AA650_15950.
2. 3-Phospho-D-glycerate <=> 3-Phospho-D-glyceroyl phosphate. ATP + 3-Phospho-D-glycerate <=> ADP + 3-Phospho-D-glyceroyl phosphate (R01512, EC 2.7.2.3). Catalysed by phosphoglycerate kinase: pgk (AA650_21295).
3. 3-Phospho-D-glyceroyl phosphate <=> D-Glyceraldehyde 3-phosphate. D-Glyceraldehyde 3-phosphate + Orthophosphate + NAD+ <=> 3-Phospho-D-glyceroyl phosphate + NADH + H+ (R01061, EC 1.2.1.12, 1.2.1.59). Catalysed by glyceraldehyde 3-phosphate dehydrogenase (phosphorylating): AA650_15840; glyceraldehyde-3-phosphate dehydrogenase (NAD(P)+) (phosphorylating): AA650_19390. Alternatively: D-Glyceraldehyde 3-phosphate + Orthophosphate + NADP+ <=> 3-Phospho-D-glyceroyl phosphate + NADPH + H+ (R01063, EC 1.2.1.59). Catalysed by glyceraldehyde-3-phosphate dehydrogenase (NAD(P)+) (phosphorylating): AA650_19390.
4. D-Glyceraldehyde 3-phosphate <=> Glycerone phosphate (R01015, EC 5.3.1.1). Catalysed by triosephosphate isomerase (TIM): AA650_08540.
5. D-Glyceraldehyde 3-phosphate + Glycerone phosphate <=> D-Fructose 1,6-bisphosphate. D-Fructose 1,6-bisphosphate <=> Glycerone phosphate + D-Glyceraldehyde 3-phosphate (R01068, EC 4.1.2.13). Catalysed by fructose-bisphosphate aldolase, class II: AA650_22870.
6. D-Fructose 1,6-bisphosphate => D-Fructose 6-phosphate. D-Fructose 1,6-bisphosphate + H2O <=> D-Fructose 6-phosphate + Orthophosphate (R00762, EC 3.1.3.11). Catalysed by fructose-1,6-bisphosphatase I: AA650_05485; fructose-1,6-bisphosphatase II / sedoheptulose-1,7-bisphosphatase: AA650_17390.
7. D-Fructose 6-phosphate + D-Glyceraldehyde 3-phosphate <=> D-Erythrose 4-phosphate + D-Xylulose 5-phosphate (R01067, EC 2.2.1.1). Catalysed by transketolase: AA650_25415.
8. D-Erythrose 4-phosphate + Glycerone phosphate => Sedoheptulose 1,7-bisphosphate. Sedoheptulose 1,7-bisphosphate <=> Glycerone phosphate + D-Erythrose 4-phosphate (R01829, EC 4.1.2.13). Catalysed by fructose-bisphosphate aldolase, class II: AA650_22870.
9. From the product of step 7: D-Erythrose 4-phosphate + D-Fructose 6-phosphate <=> Sedoheptulose 7-phosphate + D-Glyceraldehyde 3-phosphate. Sedoheptulose 7-phosphate + D-Glyceraldehyde 3-phosphate <=> D-Erythrose 4-phosphate + D-Fructose 6-phosphate (R08575, EC 2.2.1.2). Catalysed by transaldolase: AA650_15850, AA650_22315.
10. From the product of step 8: Sedoheptulose 1,7-bisphosphate => Sedoheptulose 7-phosphate. Sedoheptulose 1,7-bisphosphate + H2O <=> Sedoheptulose 7-phosphate + Orthophosphate (R01845, EC 3.1.3.11, 3.1.3.37). Catalysed by fructose-1,6-bisphosphatase II / sedoheptulose-1,7-bisphosphatase: AA650_17390.
11. Sedoheptulose 7-phosphate + D-Glyceraldehyde 3-phosphate <=> D-Ribose 5-phosphate + D-Xylulose 5-phosphate (R01641, EC 2.2.1.1). Catalysed by transketolase: AA650_25415.
12. D-Ribose 5-phosphate <=> D-Ribulose 5-phosphate (R01056, EC 5.3.1.6). Catalysed by ribose 5-phosphate isomerase A: AA650_08010.
13. From the product of step 11: D-Xylulose 5-phosphate <=> D-Ribulose 5-phosphate. D-Ribulose 5-phosphate <=> D-Xylulose 5-phosphate (R01529, EC 5.1.3.1). Catalysed by ribulose-phosphate 3-epimerase: AA650_05725.
14. D-Ribulose 5-phosphate => D-Ribulose 1,5-bisphosphate. ATP + D-Ribulose 5-phosphate <=> ADP + D-Ribulose 1,5-bisphosphate (R01523, EC 2.7.1.19). Catalysed by phosphoribulokinase: AA650_02905, AA650_11475.

## Pentose phosphate pathway (Pentose phosphate cycle) (module M00004, complete in this genome)
1. beta-D-Glucose 6-phosphate => D-Glucono-1,5-lactone 6-phosphate. beta-D-Glucose 6-phosphate + NADP+ <=> D-Glucono-1,5-lactone 6-phosphate + NADPH + H+ (R02736, EC 1.1.1.363, 1.1.1.49). Catalysed by glucose-6-phosphate 1-dehydrogenase: AA650_05480. Alternatively: beta-D-Glucose 6-phosphate + NAD+ <=> D-Glucono-1,5-lactone 6-phosphate + NADH + H+ (R10907, EC 1.1.1.363). Catalysed by glucose-6-phosphate 1-dehydrogenase: AA650_05480.
2. D-Glucono-1,5-lactone 6-phosphate => 6-Phospho-D-gluconate. D-Glucono-1,5-lactone 6-phosphate + H2O <=> 6-Phospho-D-gluconate (R02035, EC 3.1.1.31). Catalysed by 6-phosphogluconolactonase: AA650_03890.
3. 6-Phospho-D-gluconate => D-Ribulose 5-phosphate. 6-Phospho-D-gluconate + NADP+ <=> D-Ribulose 5-phosphate + CO2 + NADPH + H+ (R01528, EC 1.1.1.44). Catalysed by 6-phosphogluconate dehydrogenase: AA650_20820. Alternatively: 6-Phospho-D-gluconate + NAD+ <=> D-Ribulose 5-phosphate + CO2 + NADH + H+ (R10221, EC 1.1.1.343). Catalysed by 6-phosphogluconate dehydrogenase: AA650_20820.
4. D-Ribulose 5-phosphate <=> D-Xylulose 5-phosphate. Reaction R01529 (AA650_05725), as in step 13 of module M00165.
5. From the product of step 3: D-Ribulose 5-phosphate <=> D-Ribose 5-phosphate. Reaction R01056 (AA650_08010), as in step 12 of module M00165.
6. D-Ribose 5-phosphate + D-Xylulose 5-phosphate <=> Sedoheptulose 7-phosphate + D-Glyceraldehyde 3-phosphate. Reaction R01641 (AA650_25415), as in step 11 of module M00165.
7. Sedoheptulose 7-phosphate + D-Glyceraldehyde 3-phosphate <=> D-Erythrose 4-phosphate + D-Fructose 6-phosphate. Reaction R08575 (AA650_15850, AA650_22315), as in step 9 of module M00165.
8. D-Erythrose 4-phosphate + D-Xylulose 5-phosphate <=> D-Fructose 6-phosphate + D-Glyceraldehyde 3-phosphate. Reaction R01067 (AA650_25415), as in step 7 of module M00165.
9. D-Fructose 6-phosphate <=> alpha-D-Glucose 6-phosphate. alpha-D-Glucose 6-phosphate <=> D-Fructose 6-phosphate (R13199, EC 5.3.1.9). Catalysed by glucose-6-phosphate isomerase: pgi (AA650_24130).
10. alpha-D-Glucose 6-phosphate <=> beta-D-Glucose 6-phosphate (R02739, EC 5.3.1.9). Catalysed by glucose-6-phosphate isomerase: pgi.

## Glycolysis (Embden-Meyerhof pathway), glucose => pyruvate (module M00001, complete in this genome)
1. alpha-D-Glucose => alpha-D-Glucose 6-phosphate. ATP + alpha-D-Glucose <=> ADP + alpha-D-Glucose 6-phosphate (R01786, EC 2.7.1.2). Catalysed by glucokinase: AA650_14115; glucokinase: AA650_13550, AA650_22495.
2. alpha-D-Glucose 6-phosphate <=> D-Fructose 6-phosphate. Reaction R13199 (pgi), as in step 9 of module M00004.
3. D-Fructose 6-phosphate => D-Fructose 1,6-bisphosphate. ATP + D-Fructose 6-phosphate <=> ADP + D-Fructose 1,6-bisphosphate (R00756, EC 2.7.1.11). Catalysed by ATP-dependent phosphofructokinase / diphosphate-dependent phosphofructokinase: AA650_01575.
4. D-Fructose 1,6-bisphosphate <=> Glycerone phosphate + D-Glyceraldehyde 3-phosphate. Reaction R01068 (AA650_22870), as in step 5 of module M00165.
5. Glycerone phosphate <=> D-Glyceraldehyde 3-phosphate. Reaction R01015 (AA650_08540), as in step 4 of module M00165.
6. D-Glyceraldehyde 3-phosphate <=> 3-Phospho-D-glyceroyl phosphate. Reaction R01061 (AA650_15840, AA650_19390), as in step 3 of module M00165. Alternatively: Reaction R01063 (AA650_19390), as in step 3 of module M00165.
7. 3-Phospho-D-glyceroyl phosphate <=> 3-Phospho-D-glycerate. Reaction R01512 (pgk), as in step 2 of module M00165.
8. 3-Phospho-D-glycerate <=> 2-Phospho-D-glycerate. 2-Phospho-D-glycerate <=> 3-Phospho-D-glycerate (R01518, EC 5.4.2.12). Catalysed by 2,3-bisphosphoglycerate-independent phosphoglycerate mutase: AA650_00875.
9. 2-Phospho-D-glycerate <=> Phosphoenolpyruvate. 2-Phospho-D-glycerate <=> Phosphoenolpyruvate + H2O (R00658, EC 4.2.1.11). Catalysed by enolase 1/2/3: eno (AA650_11170).
10. Phosphoenolpyruvate => Pyruvate. ATP + Pyruvate <=> ADP + Phosphoenolpyruvate (R00200, EC 2.7.1.40). Catalysed by pyruvate kinase: AA650_13150, AA650_15845, AA650_17525.

## Glycine cleavage system (module M00621, complete in this genome)
1. Glycine + Lipoylprotein <=> [Protein]-S8-aminomethyldihydrolipoyllysine + CO2 (R03425, EC 1.4.4.2). Catalysed by glycine cleavage system P protein (glycine dehydrogenase): AA650_13385.
2. [Protein]-S8-aminomethyldihydrolipoyllysine + Tetrahydrofolate <=> Dihydrolipoylprotein + 5,10-Methylenetetrahydrofolate + Ammonia (R04125, EC 2.1.2.10). Catalysed by glycine cleavage system T protein (aminomethyltransferase): AA650_05115.
3. Dihydrolipoylprotein => Lipoylprotein. Dihydrolipoylprotein + NAD+ <=> Lipoylprotein + NADH + H+ (R03815, EC 1.8.1.4). Catalysed by dihydrolipoyl dehydrogenase: AA650_10200.
4. From the substrate of step 2: Glycine + Tetrahydrofolate => Ammonia + 5,10-Methylenetetrahydrofolate. Glycine + Tetrahydrofolate + NAD+ <=> 5,10-Methylenetetrahydrofolate + Ammonia + CO2 + NADH + H+ (R01221, EC 1.4.1.27). Catalysed by glycine cleavage system P protein (glycine dehydrogenase): AA650_13385; dihydrolipoyl dehydrogenase: AA650_10200; glycine cleavage system T protein (aminomethyltransferase): AA650_05115; glycine cleavage system H protein: AA650_05120.

## Citrate cycle, first carbon oxidation, oxaloacetate => 2-oxoglutarate (module M00010, complete in this genome)
1. Oxaloacetate + Acetyl-CoA <=> Citrate. Citrate + CoA <=> Acetyl-CoA + H2O + Oxaloacetate (R00351, EC 2.3.3.1, 2.3.3.5). Catalysed by citrate synthase: AA650_05025.
2. Citrate => Isocitrate. Citrate <=> cis-Aconitate + H2O (R01325, EC 4.2.1.3). Catalysed by aconitate hydratase 2 / 2-methylisocitrate dehydratase: AA650_03935. Then: Isocitrate <=> cis-Aconitate + H2O (R01900, EC 4.2.1.3). Catalysed by aconitate hydratase 2 / 2-methylisocitrate dehydratase: AA650_03935. Alternatively: Citrate <=> Isocitrate (R01324, EC 4.2.1.3). Catalysed by aconitate hydratase 2 / 2-methylisocitrate dehydratase: AA650_03935.
3. Isocitrate => 2-Oxoglutarate. Isocitrate + NADP+ <=> Oxalosuccinate + NADPH + H+ (R01899, EC 1.1.1.42). Catalysed by isocitrate dehydrogenase: AA650_13435. Then: Oxalosuccinate <=> 2-Oxoglutarate + CO2 (R00268, EC 1.1.1.42). Catalysed by isocitrate dehydrogenase: AA650_13435. Alternatively: Isocitrate + NADP+ <=> 2-Oxoglutarate + CO2 + NADPH + H+ (R00267, EC 1.1.1.42). Catalysed by isocitrate dehydrogenase: AA650_13435.

## Pyruvate oxidation, pyruvate => acetyl-CoA (module M00307, complete in this genome)
1. Pyruvate + Thiamin diphosphate => 2-(alpha-Hydroxyethyl)thiamine diphosphate. Pyruvate + Thiamin diphosphate <=> 2-(alpha-Hydroxyethyl)thiamine diphosphate + CO2 (R00014, EC 1.2.4.1). Catalysed by pyruvate dehydrogenase E1 component subunit alpha: AA650_21335; pyruvate dehydrogenase E1 component subunit beta: AA650_19640.
2. 2-(alpha-Hydroxyethyl)thiamine diphosphate + Enzyme N6-(lipoyl)lysine <=> [Dihydrolipoyllysine-residue acetyltransferase] S-acetyldihydrolipoyllysine + Thiamin diphosphate (R03270, EC 1.2.4.1). Catalysed by pyruvate dehydrogenase E1 component subunit alpha: AA650_21335; pyruvate dehydrogenase E1 component subunit beta: AA650_19640.
3. [Dihydrolipoyllysine-residue acetyltransferase] S-acetyldihydrolipoyllysine => Acetyl-CoA + Enzyme N6-(dihydrolipoyl)lysine. Acetyl-CoA + Enzyme N6-(dihydrolipoyl)lysine <=> CoA + [Dihydrolipoyllysine-residue acetyltransferase] S-acetyldihydrolipoyllysine (R02569, EC 2.3.1.12). Catalysed by pyruvate dehydrogenase E2 component (dihydrolipoyllysine-residue acetyltransferase): AA650_02345.
* Alternative to steps 1-3: Pyruvate => Acetyl-CoA. Pyruvate + CoA + NAD+ <=> Acetyl-CoA + CO2 + NADH + H+ (R00209, EC 1.2.1.104). Catalysed by pyruvate dehydrogenase E1 component subunit alpha: AA650_21335; pyruvate dehydrogenase E1 component subunit beta: AA650_19640; dihydrolipoyl dehydrogenase: AA650_10200; pyruvate dehydrogenase E2 component (dihydrolipoyllysine-residue acetyltransferase): AA650_02345. Alternatively: 2 Reduced ferredoxin + Acetyl-CoA + CO2 + 2 H+ <=> 2 Oxidized ferredoxin + Pyruvate + CoA (R01196, EC 1.2.7.1). Catalysed by pyruvate-ferredoxin/flavodoxin oxidoreductase: AA650_01565, AA650_10820. Alternatively: Pyruvate + CoA + Oxidized flavodoxin <=> Acetyl-CoA + CO2 + Reduced flavodoxin (R10866, EC 1.2.8.1). Catalysed by pyruvate-ferredoxin/flavodoxin oxidoreductase: AA650_01565, AA650_10820.
4. Enzyme N6-(dihydrolipoyl)lysine => Enzyme N6-(lipoyl)lysine. Enzyme N6-(dihydrolipoyl)lysine + NAD+ <=> Enzyme N6-(lipoyl)lysine + NADH + H+ (R07618, EC 1.8.1.4). Catalysed by dihydrolipoyl dehydrogenase: AA650_10200.

## Cysteine biosynthesis, serine => cysteine (module M00021, complete in this genome)
1. L-Serine => O-Acetyl-L-serine. L-Serine + Acetyl-CoA <=> O-Acetyl-L-serine + CoA (R00586, EC 2.3.1.30). Catalysed by serine O-acetyltransferase: AA650_03835, AA650_19210.
2. O-Acetyl-L-serine + Hydrogen sulfide => L-Cysteine. O-Acetyl-L-serine + Hydrogen sulfide <=> L-Cysteine + Acetate (R00897, EC 2.5.1.47). Catalysed by cysteine synthase: AA650_00245, AA650_01710, AA650_19115.

## Photorespiration (module M00532, partly present)
1. D-Ribulose 1,5-bisphosphate => 2-Phosphoglycolate + 3-Phospho-D-glycerate. D-Ribulose 1,5-bisphosphate + Oxygen <=> 3-Phospho-D-glycerate + 2-Phosphoglycolate (R03140, EC 4.1.1.39). Catalysed by ribulose-bisphosphate carboxylase large chain: rbcL; ribulose-bisphosphate carboxylase small chain: AA650_15950.
2. 2-Phosphoglycolate => Glycolate. Reaction R01334. No gene is listed for this step.
3. Glycolate + Oxygen => Glyoxylate + Hydrogen peroxide. Reaction R00475. No gene is listed for this step.
4. Hydrogen peroxide => Oxygen. Reaction R00009. No gene is listed for this step.
5. From the product of step 3: Glyoxylate + L-Glutamate => 2-Oxoglutarate + Glycine. Glycine + 2-Oxoglutarate <=> Glyoxylate + L-Glutamate (R00372, EC 2.6.1.44). Catalysed by alanine-glyoxylate transaminase / serine-glyoxylate transaminase / serine-pyruvate transaminase: AA650_13945.
* Alternative to step 5: Glyoxylate => Glycine. L-Alanine + Glyoxylate <=> Pyruvate + Glycine (R00369, EC 2.6.1.44). Catalysed by alanine-glyoxylate transaminase / serine-glyoxylate transaminase / serine-pyruvate transaminase: AA650_13945.
6. Glycine => L-Serine. 5,10-Methylenetetrahydrofolate + Glycine + H2O <=> Tetrahydrofolate + L-Serine (R00945, EC 2.1.2.1). Catalysed by glycine hydroxymethyltransferase: glyA (AA650_21875).
7. L-Serine + Glyoxylate <=> Hydroxypyruvate + Glycine (R00588, EC 2.6.1.45). Catalysed by alanine-glyoxylate transaminase / serine-glyoxylate transaminase / serine-pyruvate transaminase: AA650_13945.
8. Hydroxypyruvate => D-Glycerate. Reaction R01388 or R01392. No gene is listed for this step.
9. D-Glycerate => 3-Phospho-D-glycerate. ATP + D-Glycerate <=> ADP + 3-Phospho-D-glycerate (R01514, EC 2.7.1.31). Catalysed by D-glycerate 3-kinase: AA650_09970.
10. From the product of step 7: Glycine => Ammonia. Reaction R01221 (AA650_13385, AA650_10200, AA650_05115, AA650_05120), as in step 4 of module M00621.

## Further reactions
* Acetyl-CoA => Malonyl-CoA. ATP + Acetyl-CoA + HCO3- <=> ADP + Orthophosphate + Malonyl-CoA (R00742, EC 6.4.1.2). Catalysed by acetyl-CoA carboxylase, biotin carboxylase subunit: AA650_13855; acetyl-CoA carboxylase carboxyl transferase subunit alpha: AA650_00535; acetyl-CoA carboxylase carboxyl transferase subunit beta: AA650_06200; acetyl-CoA carboxylase biotin carboxyl carrier protein: AA650_19360.
* Succinate <=> Fumarate. Quinone + Succinate <=> Hydroquinone + Fumarate (R02164, EC 1.3.5.1). Catalysed by succinate dehydrogenase flavoprotein subunit: AA650_12720; succinate dehydrogenase iron-sulfur subunit: AA650_03525; succinate dehydrogenase cytochrome b subunit: AA650_25435.
* Pyruvate => Phosphoenolpyruvate. ATP + Pyruvate + H2O <=> AMP + Phosphoenolpyruvate + Orthophosphate (R00199, EC 2.7.9.2). Catalysed by pyruvate, water dikinase: AA650_01030, AA650_14990, AA650_17520.
* Phosphoenolpyruvate => Oxaloacetate. Orthophosphate + Oxaloacetate <=> H2O + Phosphoenolpyruvate + CO2 (R00345, EC 4.1.1.31). Catalysed by phosphoenolpyruvate carboxylase: AA650_17350.
* Succinate <=> Succinyl-CoA. ATP + Succinate + CoA <=> ADP + Orthophosphate + Succinyl-CoA (R00405, EC 6.2.1.5). Catalysed by succinyl-CoA synthetase alpha subunit: AA650_21065; succinyl-CoA synthetase beta subunit: AA650_21070.
* (S)-Malate <=> Pyruvate. (S)-Malate + NAD+ <=> Pyruvate + CO2 + NADH + H+ (R00214, EC 1.1.1.38). Catalysed by malate dehydrogenase (oxaloacetate-decarboxylating): AA650_11580.
* Acetate <=> Acetyl phosphate. ATP + Acetate <=> ADP + Acetyl phosphate (R00315, EC 2.7.2.1). Catalysed by acetate kinase: AA650_13315.
* Acetate => Acetyl-CoA. ATP + Acetate + CoA <=> AMP + Diphosphate + Acetyl-CoA (R00235, EC 6.2.1.1). Catalysed by acetyl-CoA synthetase: AA650_04030.
* 10-Formyltetrahydrofolate => 5,10-Methenyltetrahydrofolate. 5,10-Methenyltetrahydrofolate + H2O <=> 10-Formyltetrahydrofolate + H+ (R01655, EC 3.5.4.9). Catalysed by methylenetetrahydrofolate dehydrogenase (NADP+) / methenyltetrahydrofolate cyclohydrolase: AA650_05830.
* 5,10-Methenyltetrahydrofolate => 5,10-Methylenetetrahydrofolate. 5,10-Methylenetetrahydrofolate + NADP+ <=> 5,10-Methenyltetrahydrofolate + NADPH (R01220, EC 1.5.1.5). Catalysed by methylenetetrahydrofolate dehydrogenase (NADP+) / methenyltetrahydrofolate cyclohydrolase: AA650_05830.
* 5,10-Methylenetetrahydrofolate => 5-Methyltetrahydrofolate. 5-Methyltetrahydrofolate + NAD+ <=> 5,10-Methylenetetrahydrofolate + NADH + H+ (R07168, EC 1.5.1.54). Catalysed by methylenetetrahydrofolate reductase (NADH): AA650_04545.
* 2-Dehydro-3-deoxy-6-phospho-D-gluconate <=> D-Glyceraldehyde 3-phosphate + Pyruvate (R05605, EC 4.1.2.14). Catalysed by 2-dehydro-3-deoxyphosphogluconate aldolase / (4S)-4-hydroxy-2-oxoglutarate aldolase: AA650_17815.
* 3-Phospho-D-glycerate => 3-Phosphonooxypyruvate. 3-Phospho-D-glycerate + NAD+ <=> 3-Phosphonooxypyruvate + NADH + H+ (R01513, EC 1.1.1.95). Catalysed by D-3-phosphoglycerate dehydrogenase / 2-oxoglutarate reductase: AA650_18105.
* D-Ribose 5-phosphate <=> 5-Phospho-alpha-D-ribose 1-diphosphate. ATP + D-Ribose 5-phosphate <=> AMP + 5-Phospho-alpha-D-ribose 1-diphosphate (R01049, EC 2.7.6.1). Catalysed by ribose-phosphate pyrophosphokinase: AA650_12660.
* 2-Oxoglutarate <=> L-Glutamate. L-Glutamate + NADP+ + H2O <=> 2-Oxoglutarate + Ammonia + NADPH + H+ (R00248, EC 1.4.1.3). Catalysed by glutamate dehydrogenase (NAD(P)+): AA650_12700.
* (Z)-But-2-ene-1,2,3-tricarboxylate <=> (2S,3R)-3-Hydroxybutane-1,2,3-tricarboxylate. (2S,3R)-3-Hydroxybutane-1,2,3-tricarboxylate <=> (Z)-But-2-ene-1,2,3-tricarboxylate + H2O (R04425, EC 4.2.1.99). Catalysed by aconitate hydratase 2 / 2-methylisocitrate dehydratase: AA650_03935.
* 2-Oxoglutarate => Succinyl-CoA. 2-Oxoglutarate + CoA + NAD+ <=> Succinyl-CoA + CO2 + NADH + H+ (R08549, EC 1.2.1.105). Catalysed by dihydrolipoyl dehydrogenase: AA650_10200.
* alpha-D-Glucose 6-phosphate <=> beta-D-Fructose 6-phosphate (R02740, EC 5.3.1.9). Catalysed by glucose-6-phosphate isomerase: pgi.
* L-Serine => Ammonia + Pyruvate. L-Serine <=> Pyruvate + Ammonia (R00220, EC 4.3.1.19). Catalysed by threonine dehydratase: AA650_08835.
* Formate => CO2. Formate + NAD+ <=> H+ + CO2 + NADH (R00519, EC 1.17.1.9). Catalysed by formate dehydrogenase major subunit: AA650_04830.
* Formaldehyde => Formate. S-(Hydroxymethyl)glutathione + NAD+ <=> S-Formylglutathione + NADH + H+ (R06983, EC 1.1.1.284). Catalysed by S-(hydroxymethyl)glutathione dehydrogenase / alcohol dehydrogenase: AA650_01910.

## Modules complete in this genome
* Cysteine biosynthesis, serine => cysteine (M00021)
* Citrate cycle, first carbon oxidation, oxaloacetate => 2-oxoglutarate (M00010)
* Glycolysis, core module involving three-carbon compounds (M00002)
* Pentose phosphate pathway (Pentose phosphate cycle) (M00004)
* PRPP biosynthesis, ribose-5P => PRPP (M00005)
* Pentose phosphate pathway, oxidative phase, glucose-6P => ribulose-5P (M00006)
* Glycolysis (Embden-Meyerhof pathway), glucose => pyruvate (M00001)
* Pentose phosphate pathway, non-oxidative phase, fructose-6P => ribose-5P (M00007)
* Glycine cleavage system (M00621)
* Pyruvate oxidation, pyruvate => acetyl-CoA (M00307)
* Reductive pentose phosphate cycle (Calvin cycle) (M00165)
